One subsystem of SRR9220656.asm1 (Gibbons-Lab/2021_microbiome_course_data), a genome-scale metabolic model of an organism or community that the file does not name: 17 reactions and 28 genes.
The model file names no subsystems; reactions are grouped by the subsystem or pathway that their identifiers have in BiGG, VMH, KEGG or MetaCyc, so a group may be only a fragment of its pathway.

reaction | equation | compartment | EC | gene rule | PMID
4-hydroxy-L-threonine aldolase | 4-Hydroxy-L-threonine ⇌ Glycolaldehyde + Glycine | cytosol | - | k141_194_75 | -
Glycine hydroxymethyltransferase, reversible | L-Serine + 5,6,7,8-Tetrahydrofolate ⇌ Glycine + H2O + 5,10-Methylenetetrahydrofolate | cytosol | 2.1.2.1 | k141_149_24 or k141_1_103 | -
Glycine C-acetyltransferase | Acetyl-CoA + Glycine ⇌ L-2-Amino-3-oxobutanoate + CoA | cytosol | 2.3.1.29, 2.3.1.37 | k141_90_37 | -
(S)-alpha-hydroxyglutarate dehydrogenase | (S)-2-Hydroxyglutarate + NAD+ ⇌ 2-Oxoglutarate + H+ + NADH | cytosol | 1.1.1.272, 1.1.1.399 | k141_125_74 | -
D-serine dehydrogenase | NADP+ + D-Serine ⇌ 2-Aminomalonate semialdehyde + H+ + NADPH | cytosol | - | k141_118_8 | -
L-serine dehydrogenase | NADP+ + L-Serine ⇌ 2-Aminomalonate semialdehyde + H+ + NADPH | cytosol | 1.1.1.276 | k141_118_8 | -
Glycerate kinase | ATP + (R)-Glycerate → D-Glycerate 2-phosphate + ADP + H+ | cytosol | 2.7.1.165, 2.7.1.31 | k141_104_3 or k141_125_223 or k141_198_109 | -
Homoserine dehydrogenase  NADH   irreversible | L-Aspartate 4-semialdehyde + H+ + NADH → L-Homoserine + NAD+ | cytosol | 1.1.1.3 | k141_73_109 | -
Phosphoglycerate dehydrogenase | 3-Phospho-D-glycerate + NAD+ → 3-Phosphohydroxypyruvate + H+ + NADH | cytosol | 1.1.1.95 | k141_125_74 or k141_44_8 | -
Phosphoserine transaminase | 3-Phosphohydroxypyruvate + L-Glutamate → 2-Oxoglutarate + O-Phospho-L-serine | cytosol | 2.6.1.52 | k141_194_109 | -
Phosphoserine phosphatase (L-serine) | H2O + O-Phospho-L-serine → Phosphate + L-Serine | cytosol | 3.1.3.3 | k141_196_10 or k141_57_158 | -
L-serine deaminase | L-Serine → Ammonium + Pyruvate | cytosol | 4.3.1.15, 4.3.1.17, 4.3.1.19 | k141_100_72 or k141_125_201 or k141_142_202 or k141_198_104 or k141_198_99 or k141_98_43 or (k141_125_201 and k141_142_202) | -
Phospho-L-serine phosphatase (periplasmic) | H2O + O-Phospho-L-serine → Phosphate + L-Serine | periplasm | 3.1.3.3 | k141_0_144 or k141_199_111 | -
Sarcosine oxidase | H2O + O2 + Sarcosine → Formaldehyde + Glycine + Hydrogen peroxide | cytosol | 1.5.3.1 | k141_115_182 or k141_149_27 | -
D-serine deaminase | D-Serine → Ammonium + Pyruvate | cytosol | 4.3.1.18 | k141_120_123 or k141_142_202 | -
S-2-hydroxyglutarate oxidase | (S)-2-Hydroxyglutarate + O2 → 2-Oxoglutarate + Hydrogen peroxide | cytosol | - | k141_125_338 | -
L-threonine dehydrogenase | NAD+ + L-Threonine → L-2-Amino-3-oxobutanoate + H+ + NADH | cytosol | 1.1.1.103 | k141_44_45 or k141_90_38 | -

Genes: k141_194_75, k141_125_74, k141_118_8, k141_149_24, k141_1_103, k141_90_37, k141_104_3, k141_125_223, k141_198_109, k141_73_109, k141_44_8, k141_194_109, k141_196_10, k141_57_158, k141_0_144, k141_199_111, k141_115_182, k141_149_27, k141_120_123, k141_142_202, k141_100_72, k141_125_201, k141_198_104, k141_198_99, k141_98_43, k141_125_338, k141_44_45, k141_90_38

Subsystem: Glycine and Serine Metabolism